A KEGG organism pathway
Organism: Chlorobium phaeobacteroides DSM 266 (Prokaryotes > Bacteria > Chlorobiota > Chlorobium)
Derived from the reference map by orthology, which does not show that the pathway is active here.

Interactions and regulation (reference wiring, genes placed by orthology)
* Key: -> activation, -| inhibition, => induced expression, =| repressed expression, --- binding, -+- dissociation, ..> indirect effect, -/- lost interaction, ... state change.
* Cpha266_0777 [acrA]/Cpha266_1044 [acrA]/Cpha266_1564 [acrA] --- Cpha266_0181 [acrB] group (Cpha266_0181 [acrB], Cpha266_0776 [acrB], Cpha266_1045 [acrB], Cpha266_1563 [acrB])
* the complex of Cpha266_0777 [acrA]/Cpha266_1044 [acrA]/Cpha266_1564 [acrA] + Cpha266_0181 [acrB] group --- Cpha266_0096 [tolC] group (Cpha266_0096 [tolC], Cpha266_0183 [tolC], Cpha266_0620 [tolC], Cpha266_0954 [tolC], Cpha266_1665 [tolC])
* Cpha266_2373 [lpxA] -> KDO2-lipid A

Genes
* Cpha266_0110: N-acetylmuramoyl-L-alanine amidase [K01448; EC 3.5.1.28]
* Cpha266_1855: protease Do [K04771; EC 3.4.21.107]
* Cpha266_0777: efflux transporter, RND family, MFP subunit [K03585]
* Cpha266_1044: efflux transporter, RND family, MFP subunit [K03585]
* Cpha266_1564: efflux transporter, RND family, MFP subunit [K03585]
* Cpha266_0181: acriflavin resistance protein [K18138]
* Cpha266_0776: transporter, hydrophobe/amphiphile efflux-1 (HAE1) family [K18138]
* Cpha266_1045: acriflavin resistance protein [K18138]
* Cpha266_1563: transporter, hydrophobe/amphiphile efflux-1 (HAE1) family [K18138]
* Cpha266_0096: outer membrane efflux protein [K12340]
* Cpha266_0183: outer membrane efflux protein [K12340]
* Cpha266_0620: outer membrane efflux protein [K12340]
* Cpha266_0954: outer membrane efflux protein [K12340]
* Cpha266_1665: outer membrane efflux protein [K12340]
* Cpha266_2373: acyl-[acyl-carrier-protein]--UDP-N-acetylglucosamine O-acyltransferase [K00677; EC 2.3.1.129]

Name of this pathway: Cationic antimicrobial peptide (CAMP) resistance - Chlorobium phaeobacteroides DSM 266
KEGG pathway cph01503
Class: Human Diseases > Drug resistance: antimicrobial
